Lipopolysaccharide biosynthesis in Buchnera aphidicola str. APS (Acyrthosiphon pisum)
Subsystem of Buchnera aphidicola str. APS (Acyrthosiphon pisum) (ModelSEED/ProjectNotebooks), a genome-scale metabolic model of Buchnera aphidicola str. APS (Acyrthosiphon pisum). It holds 18 reactions and 4 genes.
The model file names no subsystems; reactions are grouped by the subsystem or pathway that their identifiers have in BiGG, VMH, KEGG or MetaCyc, so a group may be only a fragment of its pathway.

reaction | equation | compartment | EC | gene rule | PMID
sedoheptulose 7-phosphate isomerase | Sedoheptulose7-phosphate ⇌ D-Glycero-D-manno-heptose7-phosphate | cytosol | 5.3.1.28 | peg_242 | -
D-glycero-D-manno-heptose 7-phosphate kinase | D-Glycero-D-manno-heptose7-phosphate + ATP ⇌ D-Glycero-D-manno-heptose1-7-bisphosphate + ADP | cytosol | 2.7.1.167 | peg_65 | -
D-glycero-D-manno-heptose 1,7-bisphosphate phosphatase | H2O + D-Glycero-D-manno-heptose1-7-bisphosphate → H+ + D-Glycero-D-manno-heptose1-phosphate + Phosphate | cytosol | 3.1.3.82 | INITIAL | -
D-glycero-D-manno-hepose 1-phosphate adenyltransferase | ATP + D-Glycero-D-manno-heptose1-phosphate ⇌ PPi + ADP-D-glycero-D-manno-heptose | cytosol | 2.7.7.70 | peg_65 | -
ADP-D-glycero-D-manno-heptose 6-epimerase | ADP-D-glycero-D-manno-heptose ⇌ ADP-L-glycero-D-manno-heptose | cytosol | 5.1.3.20 | INITIAL | -
2-Dehydro-3-deoxy-D-octonate-8-phosphate | H2O + D-Arabinose5-phosphate + Phosphoenolpyruvate → 3-Deoxy-D-manno-octulosonate8-phosphate + H+ + Phosphate | cytosol | 2.5.1.55, 4.1.2.16 | GAP | -
3-Deoxy-D-manno-octulosonate-8-phosphate 8-phosphohydrolase | H2O + 3-Deoxy-D-manno-octulosonate8-phosphate → H+ + KDO + Phosphate | cytosol | 3.1.3.45 | GAP | -
CTP:3-deoxy-D-manno-octulosonate cytidylyltransferase | KDO + CTP → CMP-KDO + PPi | cytosol | 2.7.7.38 | INITIAL | -
3-deoxy-D-manno-octulosonic acid transferase | CMP-KDO + Lipid IV(A) ⇌ CMP + KDO-lipid IV(A) | cytosol | 2.4.99.12 | INITIAL | -
3-deoxy-D-manno-octulosonic acid transferase | KDO-lipid IV(A) + CMP-KDO ⇌ CMP + kdo2-lipid iva | cytosol | 2.4.99.13 | INITIAL | -
Endotoxin Synthesis (lauroyl transferase) | Dodecanoyl-ACP + kdo2-lipid iva → Lauroyl-KDO2-lipid IV(A) + ACP | cytosol | 2.3.1.-, 2.3.1.241 | INITIAL | -
Endotoxin Synthesis (myristoyl transferase) | Lauroyl-KDO2-lipid IV(A) + Myristoyl-ACP → ACP + kdo2-lipid a | cytosol | 2.3.1.- | INITIAL | -
(R)-3-Hydroxytetradecanoly-[acyl-carrier-protein]:UDP-N-acetyl- | HMA + UDP-N-acetylglucosamine → ACP + UDP-3-O-(beta-hydroxymyristoyl)-N-acetylglucosamine | cytosol | 2.3.1.129 | INITIAL | -
UDP-3-O-acetylglucosamine deacetylase | H2O + UDP-3-O-(beta-hydroxymyristoyl)-N-acetylglucosamine ⇌ Acetate + UDP-3-O-(beta-hydroxymyristoyl)-D-glucosamine | cytosol | 3.5.1.108 | INITIAL | -
UDP-3-O-(3-hydroxymyristoyl)glucosamine acyltransferase | HMA + UDP-3-O-(beta-hydroxymyristoyl)-D-glucosamine → ACP + H+ + UDP-2,3-bis(3-hydroxytetradecanoyl)glucosamine | cytosol | 2.3.1.191 | INITIAL | -
UDP-2,3-bis(3-hydroxytetradecanoyl)glucosamine diphosphatase | H2O + UDP-2,3-bis(3-hydroxytetradecanoyl)glucosamine → Lipid X + UMP | cytosol | 3.6.1.54 | INITIAL | -
UDP-2,3-bis(3-hydroxytetradecanoyl)-beta-D-glucosamine:2,3-bis-(3- | Lipid X + UDP-2,3-bis(3-hydroxytetradecanoyl)glucosamine ⇌ UDP + Lipid A disaccharide | cytosol | 2.4.1.182 | INITIAL | -
ATP:2,3,2',3'-tetrakis(3-hydroxytetradecanoyl)-D-glucosaminyl-beta- | ATP + Lipid A disaccharide ⇌ ADP + Lipid IV(A) | cytosol | 2.7.1.130 | INITIAL | -